A KEGG organism pathway
Organism: Brevibacterium sp. BDJS002 (Prokaryotes > Bacteria > Actinomycetota > Brevibacterium)
The steps and any description are KEGG's general ones. This genome's genes are matched to them by orthology.
Only part of this genome's gene assignments is listed here. (part 1 of 2)

Reaction sequence 1 (genes listed for only part of it):
Step 1: 5-Phospho-alpha-D-ribose 1-diphosphate <=> 1-(5-Phospho-D-ribosyl)-ATP. 1-(5-Phospho-D-ribosyl)-ATP + Diphosphate <=> ATP + 5-Phospho-alpha-D-ribose 1-diphosphate (R01071, EC 2.4.2.17). Catalysed by ATP phosphoribosyltransferase: hisG (PGC08_11130).
Step 2: 1-(5-Phospho-D-ribosyl)-ATP <=> Phosphoribosyl-AMP. Reaction R04035.
Step 3: Phosphoribosyl-AMP <=> 5-(5-Phospho-D-ribosylaminoformimino)-1-(5-phosphoribosyl)-imidazole-4-carboxamide. Phosphoribosyl-AMP + H2O <=> 5-(5-Phospho-D-ribosylaminoformimino)-1-(5-phosphoribosyl)-imidazole-4-carboxamide (R04037, EC 3.5.4.19). Catalysed by phosphoribosyl-AMP cyclohydrolase: hisI (PGC08_11105).
Step 4: 5-(5-Phospho-D-ribosylaminoformimino)-1-(5-phosphoribosyl)-imidazole-4-carboxamide <=> N-(5'-Phospho-D-1'-ribulosylformimino)-5-amino-1-(5''-phospho-D-ribosyl)-4-imidazolecarboxamide (R04640, EC 5.3.1.16). Catalysed by phosphoribosyl isomerase A: priA (PGC08_12630).
Step 5: N-(5'-Phospho-D-1'-ribulosylformimino)-5-amino-1-(5''-phospho-D-ribosyl)-4-imidazolecarboxamide <=> D-erythro-1-(Imidazol-4-yl)glycerol 3-phosphate. N-(5'-Phospho-D-1'-ribulosylformimino)-5-amino-1-(5''-phospho-D-ribosyl)-4-imidazolecarboxamide + L-Glutamine <=> D-erythro-1-(Imidazol-4-yl)glycerol 3-phosphate + 1-(5'-Phosphoribosyl)-5-amino-4-imidazolecarboxamide + L-Glutamate (R04558, EC 4.3.2.10). Catalysed by imidazole glycerol-phosphate synthase subunit HisF: hisF (PGC08_11110); imidazole glycerol-phosphate synthase subunit HisH: hisH (PGC08_12635).
Step 6: D-erythro-1-(Imidazol-4-yl)glycerol 3-phosphate <=> 3-(Imidazol-4-yl)-2-oxopropyl phosphate. D-erythro-1-(Imidazol-4-yl)glycerol 3-phosphate <=> 3-(Imidazol-4-yl)-2-oxopropyl phosphate + H2O (R03457, EC 4.2.1.19). Catalysed by imidazoleglycerol-phosphate dehydratase: hisB (PGC08_12645).
Step 7: 3-(Imidazol-4-yl)-2-oxopropyl phosphate <=> L-Histidinol phosphate. Reaction R03243.
Step 8: L-Histidinol phosphate <=> L-Histidinol. L-Histidinol phosphate + H2O <=> L-Histidinol + Orthophosphate (R03013, EC 3.1.3.15). Catalysed by histidinol-phosphatase: hisN (PGC08_08930).
Step 9: L-Histidinol <=> L-Histidinal. L-Histidinol + NAD+ <=> L-Histidinal + NADH + H+ (R03012, EC 1.1.1.23). Catalysed by histidinol dehydrogenase: hisD (PGC08_11860).
Step 10: L-Histidinal <=> L-Histidine. L-Histidinal + H2O + NAD+ <=> L-Histidine + NADH + H+ (R01163, EC 1.1.1.23). Catalysed by histidinol dehydrogenase: hisD.

Reaction sequence 2 (genes listed for only part of it):
Step 1: Acetyl-CoA + Oxaloacetate <=> Citrate. Citrate + CoA <=> Acetyl-CoA + H2O + Oxaloacetate (R00351, EC 2.3.3.5). Catalysed by 2-methylcitrate synthase: PGC08_05565.
Step 2: Citrate <=> cis-Aconitate. Reaction R01325.
Step 3: cis-Aconitate <=> Isocitrate. Reaction R01900.
Step 4: Isocitrate <=> Glyoxylate. Isocitrate <=> Succinate + Glyoxylate (R00479, EC 4.1.3.1). Catalysed by isocitrate/methylisocitrate lyase: aceA (PGC08_02225).
Step 5: Acetyl-CoA + Glyoxylate <=> (S)-Malate. (S)-Malate + CoA <=> Acetyl-CoA + H2O + Glyoxylate (R00472, EC 2.3.3.9). Catalysed by malate synthase: aceB (PGC08_02230), aceB (PGC08_12770).
Step 6: (S)-Malate <=> Oxaloacetate. Reaction R00342.

Reaction sequence 3 (genes listed for only part of it):
Step 1: 3-Methyl-2-oxobutanoic acid + Acetyl-CoA <=> alpha-Isopropylmalate. alpha-Isopropylmalate + CoA <=> Acetyl-CoA + 3-Methyl-2-oxobutanoic acid + H2O (R01213, EC 2.3.3.13). Catalysed by 2-isopropylmalate synthase: leuA (PGC08_11640).
Step 2: alpha-Isopropylmalate <=> (2R,3S)-3-Isopropylmalate. alpha-Isopropylmalate <=> 2-Isopropylmaleate + H2O (R03968, EC 4.2.1.33). Catalysed by 3-isopropylmalate/(R)-2-methylmalate dehydratase large subunit: leuC (PGC08_13315); 3-isopropylmalate/(R)-2-methylmalate dehydratase small subunit: leuD (PGC08_13310). Then: (2R,3S)-3-Isopropylmalate <=> 2-Isopropylmaleate + H2O (R04001, EC 4.2.1.33). Catalysed by 3-isopropylmalate/(R)-2-methylmalate dehydratase large subunit: leuC; 3-isopropylmalate/(R)-2-methylmalate dehydratase small subunit: leuD.
Step 3: (2R,3S)-3-Isopropylmalate => 4-Methyl-2-oxopentanoate. Reaction R04426 then R01652.

Reaction sequence 4:
Step 1: L-Serine <=> O-Acetyl-L-serine. L-Serine + Acetyl-CoA <=> O-Acetyl-L-serine + CoA (R00586, EC 2.3.1.30). Catalysed by serine O-acetyltransferase: cysE (PGC08_13555).
Step 2: O-Acetyl-L-serine + Hydrogen sulfide <=> L-Cysteine. O-Acetyl-L-serine + Hydrogen sulfide <=> L-Cysteine + Acetate (R00897, EC 2.5.1.47). Catalysed by cysteine synthase: PGC08_01010, cysK (PGC08_13560).

Reaction sequence 5 (genes listed for only part of it):
Step 1: Pyruvate <=> (S)-2-Acetolactate. (S)-2-Acetolactate + CO2 <=> 2 Pyruvate (R00226, EC 2.2.1.6). Catalysed by acetolactate synthase I/II/III large subunit: PGC08_19030; acetolactate synthase I/III small subunit: ilvN (PGC08_13485).
Step 2: (S)-2-Acetolactate <=> 3-Hydroxy-3-methyl-2-oxobutanoic acid (R05071, EC 1.1.1.86). Catalysed by ketol-acid reductoisomerase: ilvC (PGC08_13480).
Step 3: 3-Hydroxy-3-methyl-2-oxobutanoic acid <=> (R)-2,3-Dihydroxy-3-methylbutanoate. (R)-2,3-Dihydroxy-3-methylbutanoate + NADP+ <=> 3-Hydroxy-3-methyl-2-oxobutanoic acid + NADPH + H+ (R04440, EC 1.1.1.86). Catalysed by ketol-acid reductoisomerase: ilvC.
Alternative to steps 2-3: (S)-2-Acetolactate => (R)-2,3-Dihydroxy-3-methylbutanoate. (R)-2,3-Dihydroxy-3-methylbutanoate + NADP+ <=> (S)-2-Acetolactate + NADPH + H+ (R04439, EC 1.1.1.86). Catalysed by ketol-acid reductoisomerase: ilvC.
Step 4: (R)-2,3-Dihydroxy-3-methylbutanoate <=> 3-Methyl-2-oxobutanoic acid. (R)-2,3-Dihydroxy-3-methylbutanoate <=> 3-Methyl-2-oxobutanoic acid + H2O (R04441, EC 4.2.1.9). Catalysed by dihydroxy-acid dehydratase: ilvD (PGC08_13530).
Step 5: 3-Methyl-2-oxobutanoic acid <=> L-Valine. Reaction R01214.
Step 6: New starting compound: 2-Oxobutanoate <=> (S)-2-Aceto-2-hydroxybutanoate. Pyruvate + 2-Oxobutanoate <=> (S)-2-Aceto-2-hydroxybutanoate + CO2 (R08648, EC 2.2.1.6). Catalysed by acetolactate synthase I/II/III large subunit: PGC08_19030; acetolactate synthase I/III small subunit: ilvN.
Step 7: (S)-2-Aceto-2-hydroxybutanoate <=> (R)-3-Hydroxy-3-methyl-2-oxopentanoate (R05069, EC 1.1.1.86). Catalysed by ketol-acid reductoisomerase: ilvC.
Step 8: (R)-3-Hydroxy-3-methyl-2-oxopentanoate <=> (R)-2,3-Dihydroxy-3-methylpentanoate. (R)-2,3-Dihydroxy-3-methylpentanoate + NADP+ <=> (R)-3-Hydroxy-3-methyl-2-oxopentanoate + NADPH + H+ (R05068, EC 1.1.1.86). Catalysed by ketol-acid reductoisomerase: ilvC.
Step 9: (R)-2,3-Dihydroxy-3-methylpentanoate <=> (S)-3-Methyl-2-oxopentanoic acid. (R)-2,3-Dihydroxy-3-methylpentanoate <=> (S)-3-Methyl-2-oxopentanoic acid + H2O (R05070, EC 4.2.1.9). Catalysed by dihydroxy-acid dehydratase: ilvD.
Step 10: (S)-3-Methyl-2-oxopentanoic acid <=> L-Isoleucine. Reaction R02199.

Reaction sequence 6 (genes listed for only part of it):
Step 1: Phosphoenolpyruvate + D-Erythrose 4-phosphate <=> 2-Dehydro-3-deoxy-D-arabino-heptonate 7-phosphate. Phosphoenolpyruvate + D-Erythrose 4-phosphate + H2O <=> 2-Dehydro-3-deoxy-D-arabino-heptonate 7-phosphate + Orthophosphate (R01826, EC 2.5.1.54). Catalysed by 3-deoxy-7-phosphoheptulonate synthase: PGC08_12015.
Step 2: 2-Dehydro-3-deoxy-D-arabino-heptonate 7-phosphate <=> 3-Dehydroquinate. 2-Dehydro-3-deoxy-D-arabino-heptonate 7-phosphate <=> 3-Dehydroquinate + Orthophosphate (R03083, EC 4.2.3.4). Catalysed by 3-dehydroquinate synthase: aroB (PGC08_11240).
Step 3: 3-Dehydroquinate <=> 3-Dehydroshikimate. 3-Dehydroquinate <=> 3-Dehydroshikimate + H2O (R03084, EC 4.2.1.10). Catalysed by 3-dehydroquinate dehydratase II: aroQ (PGC08_16900).
Step 4: 3-Dehydroshikimate <=> Shikimate. Reaction R02413.
Step 5: Shikimate <=> Shikimate 3-phosphate. ATP + Shikimate <=> ADP + Shikimate 3-phosphate (R02412, EC 2.7.1.71). Catalysed by shikimate kinase: PGC08_11245.
Step 6: Shikimate 3-phosphate <=> 5-O-(1-Carboxyvinyl)-3-phosphoshikimate. Phosphoenolpyruvate + Shikimate 3-phosphate <=> Orthophosphate + 5-O-(1-Carboxyvinyl)-3-phosphoshikimate (R03460, EC 2.5.1.19). Catalysed by 3-phosphoshikimate 1-carboxyvinyltransferase: aroA (PGC08_08940).
Step 7: 5-O-(1-Carboxyvinyl)-3-phosphoshikimate <=> Chorismate. 5-O-(1-Carboxyvinyl)-3-phosphoshikimate <=> Chorismate + Orthophosphate (R01714, EC 4.2.3.5). Catalysed by chorismate synthase: aroC (PGC08_11250).

Reaction sequence 7 (genes listed for only part of it):
Step 1: L-Glutamate <=> L-Glutamyl-tRNA(Glu). tRNA(Glu) + L-Glutamate + ATP <=> L-Glutamyl-tRNA(Glu) + Diphosphate + AMP (R05578, EC 6.1.1.17). Catalysed by glutamyl-tRNA synthetase: gluQRS (PGC08_09755), gltX (PGC08_13375).
Step 2: L-Glutamyl-tRNA(Glu) <=> (S)-4-Amino-5-oxopentanoate. L-Glutamyl-tRNA(Glu) + NADPH + H+ <=> (S)-4-Amino-5-oxopentanoate + tRNA(Glu) + NADP+ (R04109, EC 1.2.1.70). Catalysed by glutamyl-tRNA reductase: hemA (PGC08_05665).
Step 3: (S)-4-Amino-5-oxopentanoate <=> 5-Aminolevulinate. 5-Aminolevulinate <=> (S)-4-Amino-5-oxopentanoate (R02272, EC 5.4.3.8). Catalysed by glutamate-1-semialdehyde 2,1-aminomutase: hemL (PGC08_05685).
Step 4: 5-Aminolevulinate <=> Porphobilinogen. 2 5-Aminolevulinate <=> Porphobilinogen + 2 H2O (R00036, EC 4.2.1.24). Catalysed by porphobilinogen synthase: hemB (PGC08_05675).
Step 5: Porphobilinogen <=> Hydroxymethylbilane. Reaction R00084.
Step 6: Hydroxymethylbilane <=> Uroporphyrinogen III. Reaction R03165.
Step 7: Uroporphyrinogen III <=> Coproporphyrinogen III. Uroporphyrinogen III <=> Coproporphyrinogen III + 4 CO2 (R03197, EC 4.1.1.37). Catalysed by uroporphyrinogen decarboxylase: hemE (PGC08_11710).
Step 8: Coproporphyrinogen III <=> Protoporphyrinogen IX. Reaction R03220 or R06895.
Step 9: Protoporphyrinogen IX <=> Protoporphyrin. Protoporphyrinogen IX + 3 Oxygen <=> Protoporphyrin + 3 Hydrogen peroxide (R03222, EC 1.3.3.4). Catalysed by protoporphyrinogen/coproporphyrinogen III oxidase: hemG (PGC08_11705).
Step 10: Protoporphyrin <=> Heme. Reaction R00310.

Reaction sequence 8 (genes listed for only part of it):
Step 1: D-Glyceraldehyde 3-phosphate + Pyruvate <=> 1-Deoxy-D-xylulose 5-phosphate. Pyruvate + D-Glyceraldehyde 3-phosphate <=> 1-Deoxy-D-xylulose 5-phosphate + CO2 (R05636, EC 2.2.1.7). Catalysed by 1-deoxy-D-xylulose-5-phosphate synthase: dxs (PGC08_11725).
Step 2: 1-Deoxy-D-xylulose 5-phosphate <=> 2-C-Methyl-D-erythritol 4-phosphate. Reaction R05688.
Step 3: 2-C-Methyl-D-erythritol 4-phosphate <=> 4-(Cytidine 5'-diphospho)-2-C-methyl-D-erythritol. Reaction R05633.
Step 4: 4-(Cytidine 5'-diphospho)-2-C-methyl-D-erythritol <=> 2-Phospho-4-(cytidine 5'-diphospho)-2-C-methyl-D-erythritol. 4-(Cytidine 5'-diphospho)-2-C-methyl-D-erythritol + ATP <=> 2-Phospho-4-(cytidine 5'-diphospho)-2-C-methyl-D-erythritol + ADP (R05634, EC 2.7.1.148). Catalysed by 4-diphosphocytidyl-2-C-methyl-D-erythritol kinase: PGC08_14625.
Step 5: 2-Phospho-4-(cytidine 5'-diphospho)-2-C-methyl-D-erythritol <=> 2-C-Methyl-D-erythritol 2,4-cyclodiphosphate. 2-Phospho-4-(cytidine 5'-diphospho)-2-C-methyl-D-erythritol <=> 2-C-Methyl-D-erythritol 2,4-cyclodiphosphate + CMP (R05637, EC 4.6.1.12). Catalysed by 2-C-methyl-D-erythritol 2,4-cyclodiphosphate synthase: ispF (PGC08_16430).
Step 6: 2-C-Methyl-D-erythritol 2,4-cyclodiphosphate <=> 1-Hydroxy-2-methyl-2-butenyl 4-diphosphate. 2-C-Methyl-D-erythritol 2,4-cyclodiphosphate + 2 Reduced ferredoxin <=> 1-Hydroxy-2-methyl-2-butenyl 4-diphosphate + H2O + 2 Oxidized ferredoxin (R08689, EC 1.17.7.1). Catalysed by (E)-4-hydroxy-3-methylbut-2-enyl-diphosphate synthase: ispG (PGC08_12950). Alternatively: 1-Hydroxy-2-methyl-2-butenyl 4-diphosphate + H2O + Oxidized flavodoxin <=> 2-C-Methyl-D-erythritol 2,4-cyclodiphosphate + Reduced flavodoxin (R10859, EC 1.17.7.3). Catalysed by (E)-4-hydroxy-3-methylbut-2-enyl-diphosphate synthase: ispG.
Step 7: 1-Hydroxy-2-methyl-2-butenyl 4-diphosphate <=> Isopentenyl diphosphate. Reaction R05884.
Step 8: Isopentenyl diphosphate <=> Dimethylallyl diphosphate (R01123, EC 5.3.3.2). Catalysed by isopentenyl-diphosphate Delta-isomerase: idi (PGC08_15470).

Reaction sequence 9 (genes listed for only part of it):
Step 1: Ammonia <=> L-Glutamine. ATP + L-Glutamate + Ammonia <=> ADP + Orthophosphate + L-Glutamine (R00253, EC 6.3.1.2). Catalysed by glutamine synthetase: PGC08_03825.
Step 2: L-Glutamine <=> Carbamoyl phosphate. 2 ATP + L-Glutamine + HCO3- + H2O <=> 2 ADP + Orthophosphate + L-Glutamate + Carbamoyl phosphate (R00575, EC 6.3.5.5). Catalysed by carbamoyl-phosphate synthase large subunit: carB (PGC08_11200), PGC08_17785; carbamoyl-phosphate synthase small subunit: carA (PGC08_11205).
Step 3: Carbamoyl phosphate <=> L-Citrulline. Carbamoyl phosphate + L-Ornithine <=> Orthophosphate + L-Citrulline (R01398, EC 2.1.3.3). Catalysed by ornithine carbamoyltransferase: argF (PGC08_12315).
Step 4: L-Citrulline <=> N-(L-Arginino)succinate. ATP + L-Citrulline + L-Aspartate <=> AMP + Diphosphate + N-(L-Arginino)succinate (R01954, EC 6.3.4.5). Catalysed by argininosuccinate synthase: argG (PGC08_16985).
Step 5: N-(L-Arginino)succinate <=> L-Arginine. N-(L-Arginino)succinate <=> Fumarate + L-Arginine (R01086, EC 4.3.2.1). Catalysed by argininosuccinate lyase: argH (PGC08_12305).
Step 6: L-Arginine <=> CO2 + Ammonia. Reaction R13308.

Further reactions:
Acetyl-CoA <=> Acetoacetyl-CoA. 2 Acetyl-CoA <=> CoA + Acetoacetyl-CoA (R00238, EC 2.3.1.9). Catalysed by acetyl-CoA C-acetyltransferase: PGC08_00890, PGC08_09130, PGC08_18465.
Isochorismate <=> 2-Succinyl-5-enolpyruvyl-6-hydroxy-3-cyclohexene-1-carboxylate. Isochorismate + 2-Oxoglutarate <=> 2-Succinyl-5-enolpyruvyl-6-hydroxy-3-cyclohexene-1-carboxylate + CO2 (R08165, EC 2.2.1.9). Catalysed by 2-succinyl-5-enolpyruvyl-6-hydroxy-3-cyclohexene-1-carboxylate synthase: menD (PGC08_05895).
Glycolate + Oxygen <=> Glyoxylate + Hydrogen peroxide (R00475, EC 1.1.3.15). Catalysed by glycolate dehydrogenase FAD-linked subunit: PGC08_18995.
Glycine <=> Ammonia. Glycine + Tetrahydrofolate + NAD+ <=> 5,10-Methylenetetrahydrofolate + Ammonia + CO2 + NADH + H+ (R01221, EC 1.4.1.27). Catalysed by glycine cleavage system P protein (glycine dehydrogenase): gcvP (PGC08_02365); dihydrolipoyl dehydrogenase: lpdA (PGC08_10095); glycine cleavage system H protein: gcvH (PGC08_02375), gcvH (PGC08_12030).
GTP <=> 2,5-Diamino-6-(5-phospho-D-ribosylamino)pyrimidin-4(3H)-one. GTP + 4 H2O <=> Formate + 2,5-Diamino-6-(5-phospho-D-ribosylamino)pyrimidin-4(3H)-one + 2 Orthophosphate (R00425, EC 3.5.4.25). Catalysed by 3,4-dihydroxy 2-butanone 4-phosphate synthase / GTP cyclohydrolase II: ribB (PGC08_17415).
2,5-Diamino-6-(5-phospho-D-ribosylamino)pyrimidin-4(3H)-one <=> 5-Amino-6-(5'-phosphoribosylamino)uracil. 2,5-Diamino-6-(5-phospho-D-ribosylamino)pyrimidin-4(3H)-one + H2O <=> 5-Amino-6-(5'-phosphoribosylamino)uracil + Ammonia (R03459, EC 3.5.4.26). Catalysed by diaminohydroxyphosphoribosylaminopyrimidine deaminase / 5-amino-6-(5-phosphoribosylamino)uracil reductase: ribD (PGC08_17405).
5-Amino-6-(5'-phosphoribosylamino)uracil <=> 5-Amino-6-(5'-phospho-D-ribitylamino)uracil. 5-Amino-6-(5'-phospho-D-ribitylamino)uracil + NADP+ <=> 5-Amino-6-(5'-phosphoribosylamino)uracil + NADPH + H+ (R03458, EC 1.1.1.193). Catalysed by diaminohydroxyphosphoribosylaminopyrimidine deaminase / 5-amino-6-(5-phosphoribosylamino)uracil reductase: ribD.
D-Ribulose 5-phosphate <=> L-3,4-Dihydroxybutan-2-one 4-phosphate. D-Ribulose 5-phosphate <=> L-3,4-Dihydroxybutan-2-one 4-phosphate + Formate (R07281, EC 4.1.99.12). Catalysed by 3,4-dihydroxy 2-butanone 4-phosphate synthase / GTP cyclohydrolase II: ribB.
5-Amino-6-(1-D-ribitylamino)uracil + L-3,4-Dihydroxybutan-2-one 4-phosphate <=> 6,7-Dimethyl-8-(D-ribityl)lumazine. 5-Amino-6-(1-D-ribitylamino)uracil + L-3,4-Dihydroxybutan-2-one 4-phosphate <=> 6,7-Dimethyl-8-(D-ribityl)lumazine + 2 H2O + Orthophosphate (R04457, EC 2.5.1.78). Catalysed by 6,7-dimethyl-8-ribityllumazine synthase: ribH (PGC08_17420).
D-Fructose 6-phosphate <=> D-Mannose 6-phosphate. D-Mannose 6-phosphate <=> D-Fructose 6-phosphate (R00772, EC 5.3.1.8). Catalysed by mannose-6-phosphate isomerase: manA (PGC08_07815).
D-Mannose 6-phosphate <=> D-Mannose 1-phosphate (R01818, EC 5.4.2.8). Catalysed by phosphomannomutase: PGC08_14520.
Uroporphyrinogen III <=> Precorrin 2. 2 S-Adenosyl-L-methionine + Uroporphyrinogen III <=> 2 S-Adenosyl-L-homocysteine + Precorrin 2 (R03194, EC 2.1.1.107). Catalysed by uroporphyrin-III C-methyltransferase: cobA (PGC08_06070).
Indoleglycerol phosphate <=> Indole. Indoleglycerol phosphate <=> Indole + D-Glyceraldehyde 3-phosphate (R02340, EC 4.2.1.20). Catalysed by tryptophan synthase alpha chain: trpA (PGC08_11075).
L-Methionine <=> S-Adenosyl-L-methionine. Orthophosphate + Diphosphate + S-Adenosyl-L-methionine <=> ATP + L-Methionine + H2O (R00177, EC 2.5.1.6). Catalysed by S-adenosylmethionine synthetase: metK (PGC08_11170).
(2S,4S)-4-Hydroxy-2,3,4,5-tetrahydrodipicolinate <=> 2,3,4,5-Tetrahydrodipicolinate. 2,3,4,5-Tetrahydrodipicolinate + NAD+ + H2O <=> (2S,4S)-4-Hydroxy-2,3,4,5-tetrahydrodipicolinate + NADH + H+ (R04198, EC 1.17.1.8). Catalysed by 4-hydroxy-tetrahydrodipicolinate reductase: dapB (PGC08_12810).
(2S,4S)-4-Hydroxy-2,3,4,5-tetrahydrodipicolinate <=> 2,3,4,5-Tetrahydrodipicolinate. 2,3,4,5-Tetrahydrodipicolinate + NADP+ + H2O <=> (2S,4S)-4-Hydroxy-2,3,4,5-tetrahydrodipicolinate + NADPH + H+ (R04199, EC 1.17.1.8). Catalysed by 4-hydroxy-tetrahydrodipicolinate reductase: dapB.
LL-2,6-Diaminoheptanedioate <=> meso-2,6-Diaminoheptanedioate (R02735, EC 5.1.1.7). Catalysed by diaminopimelate epimerase: dapF (PGC08_12680).
Chorismate <=> Anthranilate. Chorismate + Ammonia <=> Anthranilate + Pyruvate + H2O (R00985, EC 4.1.3.27). Catalysed by anthranilate synthase component I: trpE (PGC08_11100).
Chorismate <=> Anthranilate. Chorismate + L-Glutamine <=> Anthranilate + Pyruvate + L-Glutamate (R00986, EC 4.1.3.27). Catalysed by anthranilate synthase component I: trpE.
N-(5-Phospho-D-ribosyl)anthranilate <=> 1-(2-Carboxyphenylamino)-1-deoxy-D-ribulose 5-phosphate (R03509, EC 5.3.1.24). Catalysed by phosphoribosyl isomerase A: priA.
1-(2-Carboxyphenylamino)-1-deoxy-D-ribulose 5-phosphate <=> Indoleglycerol phosphate. 1-(2-Carboxyphenylamino)-1-deoxy-D-ribulose 5-phosphate <=> Indoleglycerol phosphate + CO2 + H2O (R03508, EC 4.1.1.48). Catalysed by indole-3-glycerol phosphate synthase: trpC (PGC08_11085).

The pathway described above: Biosynthesis of secondary metabolites - Brevibacterium sp. BDJS002
KEGG pathway breb01110
Class: Pathway map
